# Cardiolipin Biosynthesis CL(15:0/a-21:0/a-21:0/24:0) (SMP0663342)

Organism: Rattus norvegicus
Category: Metabolite Pathway / Metabolic
Propagated by homology from SMP0222829

## Summary
Cardiolipin (CL) is an important component of the inner mitochondrial membrane where it constitutes about 20% of the total lipid composition. It is essential for the optimal function of numerous enzymes that are involved in mitochondrial energy metabolism (Wikipedia). Cardiolipin biosynthesis occurs mainly in the mitochondria, but there also exists an alternative synthesis route for CDP-diacylglycerol that takes place in the endoplasmic reticulum. This second route may supplement this pathway. All membrane-localized enzymes are coloured dark green in the image. First, dihydroxyacetone phosphate (or glycerone phosphate) from glycolysis is used by the cytosolic enzyme glycerol-3-phosphate dehydrogenase [NAD(+)] to synthesize sn-glycerol 3-phosphate. Second, the mitochondrial outer membrane enzyme glycerol-3-phosphate acyltransferase esterifies an acyl-group to the sn-1 position of sn-glycerol 3-phosphate to form 1-acyl-sn-glycerol 3-phosphate (lysophosphatidic acid or LPA). Third, the enzyme 1-acyl-sn-glycerol-3-phosphate acyltransferase converts LPA into phosphatidic acid (PA or 1,2-diacyl-sn-glycerol 3-phosphate) by esterifying an acyl-group to the sn-2 position of the glycerol backbone. PA is then transferred to the inner mitochondrial membrane to continue cardiolipin synthesis. Fourth, magnesium-dependent phosphatidate cytidylyltransferase catalyzes the conversion of PA into CDP-diacylglycerol. Fifth, CDP-diacylglycerol--glycerol-3-phosphate 3-phosphatidyltransferase synthesizes phosphatidylglycerophosphate (PGP). Sixth, phosphatidylglycerophosphatase and protein-tyrosine phosphatase dephosphorylates PGP to form phosphatidylglycerol (PG). Last, cardiolipin synthase catalyzes the synthesis of cardiolipin by transferring a phosphatidyl group from a second CDP-diacylglycerol to PG. It requires a divalent metal cation cofactor.

## References
PMID 15057822, PMID 22673903, PMID 15489334, PMID 15632090